One subsystem of AGORA2 Enterococcus faecalis B15725, a genome-scale metabolic model of Enterococcus faecalis B15725, version 2.01: 7 reactions and 9 genes.

1. L-arabinitol:NADP oxidoreductase, EC 1.1.1.21
   L-arabinitol + NADP+ <-> L-arabinose + H+ + NADPH  (cytosol)
   Genes: Q93_RS17515 or Q93_RS11945

2. D-mannonate hydrolyase, EC 4.2.1.8
   D-Mannonate -> 2-Dehydro-3-deoxy-D-gluconate + H2O  (cytosol)
   Genes: Q93_RS08225

3. 2-dehydro-3-deoxygluconokinase, EC 2.7.1.178, 2.7.1.45
   2-Dehydro-3-deoxy-D-gluconate + ATP -> 2-Dehydro-3-deoxy-D-gluconate 6-phosphate + ADP + H+  (cytosol)
   Genes: Q93_RS06295 or Q93_RS18525

4. L-ribulose-5-phosphate 3-epimerase, EC 5.1.3.22, 5.-.-.-
   L-Ribulose 5-phosphate <-> L-Xylulose 5-phosphate  (cytosol)
   Genes: 1151186.3.2287_38.peg

5. L-ribulose-phosphate 4-epimerase, EC 5.1.3.4
   L-Ribulose 5-phosphate <-> D-xylulose 5-phosphate(2-)  (cytosol)
   Genes: Q93_RS11915

6. Rhamnulokinase, EC 2.7.1.5
   ATP + L-xylulose <-> ADP + H+ + L-Xylulose 1-phosphate  (cytosol)
   Genes: Q93_RS18485

7. xylose isomerase, EC 5.3.1.5
   aldehydo-D-xylose <-> D-xylulose  (cytosol)
   Genes: Q93_RS17840

Genes: Q93_RS17515, Q93_RS11945, Q93_RS06295, Q93_RS18525, Q93_RS08225, 1151186.3.2287_38.peg, Q93_RS11915, Q93_RS18485, Q93_RS17840

Subsystem: Pentose and glucuronate interconversions